Reactions with no subsystem in Arabidopsis thaliana (part 8 of 17)
Subsystem of AraGEM2010_day_night_copy (LucianaMartins26/DielModels), a genome-scale metabolic model of Arabidopsis thaliana. It holds 2916 reactions and 1378 genes.

1071. uridine 5'-monophosphate synthase / UMP synthase (PYRE-F) (UMPS)
   5-FU Day + 5-Phospho-alpha-D-ribose 1-diphosphate Day => 5-Fluorouridine monophosphate Day + Pyrophosphate_c Day  (cytosol Day)
   Genes: AT3G54470

1072. phosphoribosyltransferase family protein
   5-Phospho-alpha-D-ribose 1-diphosphate Day + 6-Mercaptopurin Day => 6-Thioinosine 5'-monophosphate Day + Pyrophosphate_c Day  (cytosol Day)
   Genes: HGPT [AT1G71750]

1073. phosphoribosyltransferase family protein
   5-Phospho-alpha-D-ribose 1-diphosphate Day + 6-Methylmercaptopurine Day => 6-Methylthiopurine 5'-monophosphate ribonucleotide Day + Pyrophosphate_c Day  (cytosol Day)
   Genes: HGPT [AT1G71750]

1074. phosphoribosyltransferase family protein
   5-Phospho-alpha-D-ribose 1-diphosphate Day + Thioguanine Day => 6-Thioguanosine monophosphate Day + Pyrophosphate_c Day  (cytosol Day)
   Genes: HGPT [AT1G71750]

1075. pyruvate dehydrogenase E1 component alpha subunit, chloroplast
   2-(alpha-Hydroxyethyl)thiamine diphosphate Day + Lipoamide Day => S-Acetyldihydrolipoamide Day + Thiamin diphosphate_c Day  (cytosol Day)
   Genes: PDH-E1 ALPHA [AT1G01090] or IAR4 [AT1G24180] or PDH-E1 BETA [AT1G30120] or E1 ALPHA [AT1G59900] or AT2G34590 or MAB1 [AT5G50850]

1076. ketol-acid reductoisomerase
   (S)-2-Aceto-2-hydroxybutanoate Day <=> (R)-3-Hydroxy-3-methyl-2-oxopentanoate Day  (cytosol Day)

1077. dehydrodolichyl diphosphate synthase / DEDOL-PP synthase (DPS)
   7 Isopentenyl diphosphate Day + trans,trans,cis-Geranylgeranyl diphosphate Day => 7 Pyrophosphate_c Day + di-trans,poly-cis-Undecaprenyl diphosphate Day  (cytosol Day)
   Genes: CPT [AT2G23410] or cPT4 [AT5G58770]

1078. UDP-glucose 4-epimerase / UDP-galactose 4-epimerase / Galactowaldenase
   UDP-glucose Day <=> UDP-D-galactose Day  (cytosol Day)
   Genes: UGE1 [AT1G12780] or MUR4 [AT1G30620] or UGE3 [AT1G63180] or RHD1 [AT1G64440] or MEE25 [AT2G34850] or UGE2 [AT4G23920]

1079. xyloglucan fucosyltransferase, putative (FUT7)
   3-D-Glucosyl-1,2-diacylglycerol Day + UDP-glucose Day => Diglucosyl-diacylglycerol Day + UDP Day  (cytosol Day)
   Genes: CALS1 [AT1G05570] or AT1G11880 or AT1G14070 or FUT6 [AT1G14080] or EBS3 [AT1G16900] or EBS1 [AT1G71220] or FUT13 [AT1G71990] or AT1G78800 or FUT2 [AT2G03210] or CALS5 [AT2G13680] or FUT10 [AT2G15350] or FUT5 [AT2G15370] or LEW3 [AT2G40190] or AT2G44660 or GAUT9 [AT3G02350] or QUA1 [AT3G25140] or SQD2 [AT5G01220] or ALG10 [AT5G02410] or AT5G14850 or PNT1 [AT5G22130] or AT5G38460

1080. UDP-sulfoquinovose synthase / sulfite:UDP-glucose sulfotransferase / sulfolipid biosynthesis protein (SQD1)
   HSO3- Day + UDP-glucose Day => H2O_c Day + UDP-6-sulfoquinovose Day  (cytosol Day)
   Genes: SQD1 [AT4G33030]

1081. UDP-sulfoquinovose:DAG sulfoquinovosyltransferase (sulfolipid synthase) (SQD2)
   Diacylglycerol Day + UDP-6-sulfoquinovose Day => Sulfoquinovosyldiacylglycerol Day + UDP Day  (cytosol Day)
   Genes: CALS1 [AT1G05570] or AT1G11880 or AT1G14070 or FUT6 [AT1G14080] or EBS3 [AT1G16900] or EBS1 [AT1G71220] or FUT13 [AT1G71990] or AT1G78800 or FUT2 [AT2G03210] or CALS5 [AT2G13680] or FUT10 [AT2G15350] or FUT5 [AT2G15370] or LEW3 [AT2G40190] or AT2G44660 or GAUT9 [AT3G02350] or QUA1 [AT3G25140] or SQD2 [AT5G01220] or ALG10 [AT5G02410] or AT5G14850 or PNT1 [AT5G22130] or AT5G38460

1082. UDP-glucoronosyl/UDP-glucosyl transferase family protein
   Pelargonidin Day + UDP-glucose Day => Pelargonidin 3-O-glucoside Day + UDP Day  (cytosol Day)

1083. UDP-glucoronosyl/UDP-glucosyl transferase family protein  [SP:sp:UGAGT_ARATH]
   Pelargonidin 3-O-glucoside Day + UDP-glucose Day => Pelargonin Day + UDP Day  (cytosol Day)
   Genes: AT4G14090

1084. UDP-glucoronosyl/UDP-glucosyl transferase family protein
   Kaempferol Day + UDP-glucose Day => Kaempferol 3-O-glucoside Day + UDP Day  (cytosol Day)
   Genes: UGT78D2 [AT5G17050]

1085. cellulose synthase
   UDP-glucose Day => Cellulose_c Day + UDP Day  (cytosol Day)
   Genes: CESA9 [AT2G21770] or CESA10 [AT2G25540] or IRX1 [AT4G18780] or CESA1 [AT4G32410] or CESA2 [AT4G39350] or CEV1 [AT5G05170] or CESA5 [AT5G09870] or IRX3 [AT5G17420] or CESA4 [AT5G44030] or CESA6 [AT5G64740]

1086. UGT76C2 (UDP-glucosyl transferase 76C2); UDP-glycosyltransferase/ transferase, transferring glycosyl groups  [SP:sp:CNGT2_ARATH]
   UDP-glucose Day + Zeatin Day => UDP Day + trans-Zeatin-7-beta-D-glucoside Day  (cytosol Day)
   Genes: UGT76C2 [AT5G05860] or UGT76C1 [AT5G05870]

1087. ATUGT85A1/UGT85A1 (UDP-GLUCOSYL TRANSFERASE 85A1); UDP-glycosyltransferase/ glucuronosyltransferase/ transferase, transferring glycosyl groups / transferase, transferring hexosyl groups  [SP:sp:COGT2_ARATH]
   Dihydrozeatin Day + UDP-glucose Day => Dihydrozeatin-O-glucoside Day + UDP Day  (cytosol Day)
   Genes: UGT85A1 [AT1G22400] or UGT73C1 [AT2G36750] or DOGT1 [AT2G36800]

1088. N-acetylglucosamine-phosphate mutase
   N-Acetyl-D-glucosamine 6-phosphate Day <=> N-Acetyl-D-glucosamine 1-phosphate Day  (cytosol Day)
   Genes: DRT101 [AT5G18070]

1089. DRT101 (DNA-DAMAGE-REPAIR/TOLERATION 101); intramolecular transferase, phosphotransferases
   N-Acetyl-D-glucosamine 6-phosphate Day <=> N-Acetyl-alpha-D-glucosamine 1-phosphate Day  (cytosol Day)
   Genes: DRT101 [AT5G18070]

1090. R00513_c_Day
   ATP_c Day + Cytidine Day => ADP_c Day + CMP Day  (cytosol Day)

1091. R00516_c_Day
   Cytidine Day + UTP_c Day => CMP Day + UDP Day  (cytosol Day)

1092. R00962_c_Day
   Cytidine Day + ITP Day => CMP Day + IDP Day  (cytosol Day)

1093. R01548_c_Day
   Cytidine Day + dATP_c Day => CMP Day + dADP Day  (cytosol Day)

1094. R02091_c_Day
   Cytidine Day + dGTP_c Day => CMP Day + dGDP Day  (cytosol Day)

1095. R02096_c_Day
   Cytidine Day + dTTP_c Day => CMP Day + dTDP Day  (cytosol Day)

1096. R02371_c_Day
   Cytidine Day + dCTP_c Day => CMP Day + dCDP Day  (cytosol Day)

1097. R02372_c_Day
   Cytidine Day + dUTP Day => CMP Day + dUDP Day  (cytosol Day)

1098. peptidase M1 family protein
   R-S-Alanylglycine Day => Glycine_c Day + R-S-Alanine Day  (cytosol Day)
   Genes: LAP1 [AT2G24200] or AT4G30910 or LAP2 [AT4G30920]

1099. glucose-6-phosphate isomerase, cytosolic (GPI) (phosphoglucose isomerase) (PGI) (phosphohexose isomerase) (PHI) (sp|P34795)
   alpha-D-Glucose 6-phosphate_c Day <=> beta-D-Glucose 6-phosphate Day  (cytosol Day)

1100. arginine decarboxylase 1 (SPE1) (ARGDC)
   L-Arginine Day => Agmatine Day + CO2_c Day  (cytosol Day)
   Genes: ADC1 [AT2G16500] or ADC2 [AT4G34710]

1101. ribonucleoside-diphosphate reductase small chain, putative / ribonucleotide reductase, putative
   GDP Day + Thioredoxin Day => H2O_c Day + Oxidized thioredoxin Day + dGDP Day  (cytosol Day)
   Genes: RNR1 [AT2G21790] or RNR2A [AT3G23580] or TSO2 [AT3G27060]

1102. phosphoadenosine phosphosulfate reductase
   3'-Phosphoadenylyl sulfate Day + Thioredoxin Day => Adenosine 3',5'-bisphosphate Day + Oxidized thioredoxin Day + Sulfite Day  (cytosol Day)

1103. glutamate decarboxylase 2 (GAD 2)
   L-Aspartate_c Day => CO2_c Day + beta-Alanine Day  (cytosol Day)

1104. aspartate carabmoyltransferase, chloroplast / aspartate transcarbamylase / ATCase (PYRB)
   Carbamoyl phosphate Day + L-Aspartate_c Day => N-Carbamoyl-L-aspartate Day + Orthophosphate_c Day  (cytosol Day)
   Genes: PYRB [AT3G20330]

1105. aspartyl-tRNA synthetase, putative / aspartate--tRNA ligase, putative
   ATP_c Day + L-Aspartate_c Day + tRNA(Asn)_c Day => AMP_c Day + L-Aspartyl-tRNA(Asn)_c Day + Pyrophosphate_c Day  (cytosol Day)

1106. aspartyl-tRNA synthetase, putative / aspartate--tRNA ligase, putative
   ATP_c Day + L-Aspartate_c Day + tRNA(Asp) Day => AMP_c Day + L-Aspartyl-tRNA(Asp) Day + Pyrophosphate_c Day  (cytosol Day)

1107. riboflavin biosynthesis protein, putative
   D-Ribulose 5-phosphate Day => 3,4-Dihydroxy-2-butanone 4-phosphate Day + Formate Day  (cytosol Day)
   Genes: RIBA2 [AT2G22450] or RIBA3 [AT5G59750]

1108. R04457_c_Day
   3,4-Dihydroxy-2-butanone 4-phosphate Day => 6,7-Dimethyl-8-(1-D-ribityl)lumazine Day + 2 H2O_c Day + Orthophosphate_c Day  (cytosol Day)
   Genes: COS1 [AT2G44050]

1109. lumazine-binding family protein
   2 6,7-Dimethyl-8-(1-D-ribityl)lumazine Day => Riboflavin_c Day  (cytosol Day)
   Genes: AT2G20690

1110. non enzymatic reaction
   L-Glutamate 5-semialdehyde Day <=> (S)-1-Pyrroline-5-carboxylate Day  (cytosol Day)
   Genes: NF

1111. 3-oxo-5-alpha-steroid 4-dehydrogenase, putative / steroid 5-alpha-reductase, putative
   3alpha,7alpha-Dihydroxy-5beta-cholestanoyl-CoA Day + FAD Day => 3alpha,7alpha-Dihydroxy-5beta-cholest-24-enoyl-CoA Day + FADH2 Day  (cytosol Day)
   Genes: DET2 [AT2G38050]

1112. 3-oxo-5-alpha-steroid 4-dehydrogenase, putative / steroid 5-alpha-reductase, putative
   3alpha,7alpha,12alpha-Trihydroxy-5beta-cholestanoyl-CoA Day + FAD Day => 3alpha,7alpha,12alpha-Trihydroxy-5beta-cholest-24-enoyl-CoA Day + FADH2 Day  (cytosol Day)
   Genes: DET2 [AT2G38050]

1113. ACX3 (ACYL-COA OXIDASE 3); acyl-CoA oxidase
   FAD Day + (6Z,9Z,12Z,15Z,18Z,21Z)-Tetracosahexaenoyl-CoA Day => FADH2 Day + (2E,6Z,9Z,12Z,15Z,18Z,21Z)-Tetracosahepta-2,6,9,12,15,18,21-enoyl-CoA Day  (cytosol Day)
   Genes: ACX3 [AT1G06290] or ACX6 [AT1G06310] or ACX5 [AT2G35690] or ACX4 [AT3G51840] or ACX1 [AT4G16760] or ACX2 [AT5G65110]

1114. ACX3 (ACYL-COA OXIDASE 3); acyl-CoA oxidase
   FAD Day + (6Z,9Z,12Z,15Z,18Z)-Tetracosapentaenoyl-CoA Day => FADH2 Day + (2E,6Z,9Z,12Z,15Z,18Z)-Tetracosahexa-2,6,9,12,15,18-enoyl-CoA Day  (cytosol Day)
   Genes: ACX3 [AT1G06290] or ACX6 [AT1G06310] or ACX5 [AT2G35690] or ACX4 [AT3G51840] or ACX1 [AT4G16760] or ACX2 [AT5G65110]

1115. xyloglucan fucosyltransferase, putative (FUT7)
   GDP-mannose Day => GDP Day  (cytosol Day)
   Genes: CALS1 [AT1G05570] or AT1G11880 or AT1G14070 or FUT6 [AT1G14080] or EBS3 [AT1G16900] or EBS1 [AT1G71220] or FUT13 [AT1G71990] or AT1G78800 or FUT2 [AT2G03210] or CALS5 [AT2G13680] or FUT10 [AT2G15350] or FUT5 [AT2G15370] or LEW3 [AT2G40190] or AT2G44660 or GAUT9 [AT3G02350] or QUA1 [AT3G25140] or SQD2 [AT5G01220] or ALG10 [AT5G02410] or AT5G14850 or PNT1 [AT5G22130] or AT5G38460

1116. GME (GDP-D-MANNOSE 3',5'-EPIMERASE), GDP-mannose 3,5-epimerase, NAD binding , catalytic
   GDP-mannose Day <=> GDP-L-galactose Day  (cytosol Day)
   Genes: GME [AT5G28840]

1117. GME (GDP-D-MANNOSE 3',5'-EPIMERASE); GDP-mannose 3,5-epimerase/ NAD binding / catalytic
   GDP-L-gulose Day <=> GDP-L-galactose Day  (cytosol Day)
   Genes: GME [AT5G28840]

1118. GME (GDP-D-MANNOSE 3',5'-EPIMERASE); GDP-mannose 3,5-epimerase/ NAD binding / catalytic
   GDP-mannose Day <=> GDP-L-gulose Day  (cytosol Day)
   Genes: GME [AT5G28840]

1119. adenosylmethionine decarboxylase family protein
   S-Adenosyl-L-methionine Day => CO2_c Day + S-Adenosylmethioninamine Day  (cytosol Day)
   Genes: SAMDC [AT3G02470] or AT3G25570 or AT5G15950 or BUD2 [AT5G18930]

1120. spermidine synthase 1 (SPDSYN1) / putrescine aminopropyltransferase 1
   Putrescine Day + S-Adenosylmethioninamine Day => 5'-Methylthioadenosine Day + Spermidine Day  (cytosol Day)
   Genes: SPDS1 [AT1G23820] or SPDS2 [AT1G70310]

1121. spermidine synthase 1 (SPDSYN1) / putrescine aminopropyltransferase 1
   S-Adenosylmethioninamine Day + Spermidine Day <=> 5'-Methylthioadenosine Day + Spermine Day  (cytosol Day)

1122. SPDS1 (SPERMIDINE SYNTHASE 1)
   Cadaverine Day + S-Adenosylmethioninamine Day => 5'-Methylthioadenosine Day + Aminopropylcadaverine Day  (cytosol Day)
   Genes: SPDS1 [AT1G23820] or SPDS2 [AT1G70310]

1123. 1-aminocyclopropane-1-carboxylate synthase 2 / ACC synthase 2 (ACS2) (ACC1)
   S-Adenosyl-L-methionine Day => 1-Aminocyclopropane-1-carboxylate Day + 5'-Methylthioadenosine Day  (cytosol Day)
   Genes: ACS4 [AT2G22810] or ACS9 [AT3G49700] or ACS1 [AT3G61510] or ACS8 [AT4G37770] or ACS5 [AT5G65800]

1124. hexaprenyldihydroxybenzoate methyltransferase
   2-Hexaprenyl-3-methyl-5-hydroxy-6-methoxy-1,4-benzoquinone Day + S-Adenosyl-L-methionine Day => S-Adenosyl-L-homocysteine Day + Ubiquinone_c Day  (cytosol Day)

1125. urophorphyrin III methylase (gb|AAB92676.1)
   2 S-Adenosyl-L-methionine Day + Uroporphyrinogen III Day => Precorrin 2 Day + 2 S-Adenosyl-L-homocysteine Day  (cytosol Day)
   Genes: UPM1 [AT5G40850]

1126. protein arginine N-methyltransferase family protein
   N-Methyltyramine Day + S-Adenosyl-L-methionine Day => Hordenine Day + S-Adenosyl-L-homocysteine Day  (cytosol Day)
   Genes: AT1G50000 or PRMT1A [AT2G19670] or DIM1A [AT2G47420] or AT3G13180 or PRMT6 [AT3G20020] or AT3G27180 or PRMT7 [AT4G16570] or PRMT11 [AT4G29510] or AT5G57300 or DIM1B [AT5G66360]

1127. magnesium-protoporphyrin O-methyltransferase, putative / magnesium-protoporphyrin IX methyltransferase, putative
   Magnesium protoporphyrin Day + S-Adenosyl-L-methionine Day => Magnesium protoporphyrin monomethyl ester Day + S-Adenosyl-L-homocysteine Day  (cytosol Day)

1128. hexaprenyldihydroxybenzoate methyltransferase
   3-Hexaprenyl-4,5-dihydroxybenzoate Day + S-Adenosyl-L-methionine Day => 3-Hexaprenyl-4-hydroxy-5-methoxybenzoate Day + S-Adenosyl-L-homocysteine Day  (cytosol Day)

1129. protein arginine N-methyltransferase family protein
   2-Hydroxyestradiol-17beta Day + S-Adenosyl-L-methionine Day => 2-Methoxyestradiol-17beta Day + S-Adenosyl-L-homocysteine Day  (cytosol Day)
   Genes: AT1G50000 or PRMT1A [AT2G19670] or DIM1A [AT2G47420] or AT3G13180 or PRMT6 [AT3G20020] or AT3G27180 or PRMT7 [AT4G16570] or PRMT11 [AT4G29510] or AT5G57300 or DIM1B [AT5G66360]

1130. methionine S-methyltransferase (gb|AAD49574.1)
   S-Adenosyl-L-methionine Day + Selenomethionine Day => S-Adenosyl-L-homocysteine Day + Se-Methylselenomethionine Day  (cytosol Day)
   Genes: MMT [AT5G49810]

1131. DNA (cytosine-5-)-methyltransferase, putative
   DNA cytosine Day + S-Adenosyl-L-methionine Day => DNA 5-methylcytosine Day + S-Adenosyl-L-homocysteine Day  (cytosol Day)
   Genes: CMT3 [AT1G69770] or AT4G08990 or MEE57 [AT4G13610] or DMT2 [AT4G14140] or DNMT2 [AT5G25480] or MET1 [AT5G49160]

1132. UbiE/COQ5 methyltransferase family protein
   2-Octaprenyl-6-methoxy-1,4-benzoquinone Day + S-Adenosyl-L-methionine Day => 2-Octaprenyl-3-methyl-6-methoxy-1,4-benzoquinone Day + S-Adenosyl-L-homocysteine Day  (cytosol Day)
   Genes: AT1G50000 or PRMT1A [AT2G19670] or DIM1A [AT2G47420] or AT3G13180 or PRMT6 [AT3G20020] or AT3G27180 or PRMT7 [AT4G16570] or PRMT11 [AT4G29510] or AT5G57300 or DIM1B [AT5G66360]

1133. tRNA synthetase class II (G, H, P and S) family protein
   ATP_c Day + L-Proline Day + tRNA(Pro)_c Day => AMP_c Day + L-Prolyl-tRNA(Pro)_c Day + Pyrophosphate_c Day  (cytosol Day)
   Genes: OVA6 [AT5G52520]

1134. ATP:carbamate phosphotransferase
   ATP_c Day + Carbamate Day => ADP_c Day + Carbamoyl phosphate Day  (cytosol Day)

1135. biotin synthase (BioB) (BIO2)
   Dethiobiotin Day => Biotin_c Day  (cytosol Day)

1136. Dethiobiotin:sulfur sulfurtransferase
   Dethiobiotin Day + 2 S-Adenosyl-L-methionine Day => 2 5'-Deoxyadenosine Day + Biotin_c Day + 2 L-Methionine Day  (cytosol Day)
   Genes: BIO2 [AT2G43360]

1137. pfkB type carbohydrate kinase protein family
   ATP_c Day + Pyridoxal Day => ADP_c Day + Pyridoxal phosphate Day  (cytosol Day)
   Genes: SOS4 [AT5G37850]

1138. thiamin pyrophosphokinase, putative
   ATP_c Day + Thiamin_c Day => AMP_c Day + Thiamin diphosphate_c Day  (cytosol Day)

1139. mevalonate diphosphate decarboxylase (MVD1)
   ATP_c Day + (R)-5-Diphosphomevalonate Day => ADP_c Day + CO2_c Day + Isopentenyl diphosphate Day + Orthophosphate_c Day  (cytosol Day)
   Genes: MVD1 [AT2G38700] or AT3G54250

1140. isopentenyl-diphosphate delta-isomerase II / isopentenyl diphosphate:dimethylallyl diphosphate isomerase II (IPP2)
   Isopentenyl diphosphate Day <=> Dimethylallyl diphosphate Day  (cytosol Day)
   Genes: IPP2 [AT3G02780] or IPP1 [AT5G16440]

1141. geranylgeranyl pyrophosphate synthase, putative / GGPP synthetase, putative / farnesyltranstransferase, putative
   Dimethylallyl diphosphate Day + Isopentenyl diphosphate Day => Geranyl diphosphate Day + Pyrophosphate_c Day  (cytosol Day)
   Genes: GGPS2 [AT2G23800] or GGPS1 [AT4G36810]

1142. geranylgeranyl pyrophosphate synthase, putative / GGPP synthetase, putative / farnesyltranstransferase, putative
   Geranyl diphosphate Day + Isopentenyl diphosphate Day => Pyrophosphate_c Day + trans,trans-Farnesyl diphosphate Day  (cytosol Day)
   Genes: GGPS2 [AT2G23800] or GGPS1 [AT4G36810]

1143. farnesyl-diphosphate farnesyltransferase 1 / squalene synthase 1 (SQS1)
   2 trans,trans-Farnesyl diphosphate Day => H+_c Day + Presqualene diphosphate Day + Pyrophosphate_c Day  (cytosol Day)
   Genes: SQS1 [AT4G34640] or SQS2 [AT4G34650]

1144. geranylgeranyl pyrophosphate synthase, putative / GGPP synthetase, putative / farnesyltranstransferase, putative
   Isopentenyl diphosphate Day + trans,trans-Farnesyl diphosphate Day => Geranylgeranyl diphosphate Day + Pyrophosphate_c Day  (cytosol Day)
   Genes: GGPS2 [AT2G23800] or GGPS1 [AT4G36810]

1145. copalyl diphosphate synthase / CPS / ent-kaurene synthetase A (GA1)
   Geranylgeranyl diphosphate Day => ent-Copalyl diphosphate Day  (cytosol Day)
   Genes: GA1 [AT4G02780]

1146. ent-kaurene synthase / ent-kaurene synthetase B (KS) (GA2)
   ent-Copalyl diphosphate Day => Pyrophosphate_c Day + ent-Kaurene Day  (cytosol Day)
   Genes: GA2 [AT1G79460]

1147. PSY (PHYTOENE SYNTHASE); geranylgeranyl-diphosphate geranylgeranyltransferase
   Geranylgeranyl diphosphate Day => Phytoene Day  (cytosol Day)
   Genes: PSY [AT5G17230]

1148. phytoene dehydrogenase, chloroplast / phytoene desaturase (PDS)
   Phytoene Day => Hydrogen Day + Phytofluene Day  (cytosol Day)
   Genes: PDS3 [AT4G14210]

1149. phytoene dehydrogenase, chloroplast / phytoene desaturase (PDS)
   Phytofluene Day <=> zeta-Carotene Day  (cytosol Day)
   Genes: PDS3 [AT4G14210]

1150. zeta-carotene desaturase (ZDS1) / carotene 7,8-desaturase
   zeta-Carotene Day => Hydrogen Day + Neurosporene Day  (cytosol Day)
   Genes: ZDS [AT3G04870]

1151. lycopene epsilon cyclase
   Neurosporene Day => alpha-Zeacarotene Day  (cytosol Day)
   Genes: CYP78A8 [AT1G01190] or CYP86A4 [AT1G01600] or CYP77B1 [AT1G11600] or CYP71A18 [AT1G11610] or CYP71B28 [AT1G13090] or CYP71B29 [AT1G13100] or CYP78A5 [AT1G13710] or CYP71A12 [AT2G30750] or CYP71A13 [AT2G30770] or LYC [AT3G10230] or CYP90D1 [AT3G13730] or CYP71B16 [AT3G26150] or CYP71B17 [AT3G26160] or CYP71B19 [AT3G26170] or CYP71B21 [AT3G26190] or CYP71B22 [AT3G26200] or CYP71B23 [AT3G26210] or CYP71B3 [AT3G26220] or CYP71B24 [AT3G26230] or CYP71B25 [AT3G26270] or CYP71B4 [AT3G26280] or CYP71B26 [AT3G26290] or CYP71B34 [AT3G26300] or CYP71B35 [AT3G26310] or CYP71B36 [AT3G26320] or PAD3 [AT3G26830] or BR6OX2 [AT3G30180] or CYP71B38 [AT3G44250] or BT2 [AT3G48360] or CYP76G1 [AT3G52970] or CYP71B5 [AT3G53280] or CYP71B30P [AT3G53290] or CYP71B31 [AT3G53300] or CYP94D2 [AT3G56630] or DES-1-LIKE [AT4G04930] or CYP71A19 [AT4G13290] or CYP71A20 [AT4G13310] or CYP705A2 [AT4G15350] or CYP705A3 [AT4G15360] or CYP82C4 [AT4G31940] or FAH1 [AT4G36220] or ROT3 [AT4G36380] or CYP81H1 [AT4G37310] or CYP81D5 [AT4G37320] or CYP81D4 [AT4G37330] or CYP81D3 [AT4G37340] or CYP81D2 [AT4G37360] or CYP81D8 [AT4G37370] or CYP81F3 [AT4G37400] or CYP81F4 [AT4G37410] or CYP91A2 [AT4G37430] or CYP84A4 [AT5G04330] or CYP77A9 [AT5G04630] or CYP77A4 [AT5G04660] or CPD [AT5G05690] or CYP78A7 [AT5G09970] or CYP86B1 [AT5G23190] or CYP71A15 [AT5G24950] or CYP71A14 [AT5G24960] or CYP71B11 [AT5G25120] or CYP71B12 [AT5G25130] or CYP71B13 [AT5G25140] or CYP71B14 [AT5G25180] or CYP81D1 [AT5G36220] or BR6OX1 [AT5G38970] or CYP71A16 [AT5G42590] or CYP96A4 [AT5G52320] or LUT2 [AT5G57030] or CYP81F2 [AT5G57220] or CYP71B10 [AT5G57260] or CYP86A1 [AT5G58860]

1152. zeta-carotene desaturase (ZDS1) / carotene 7,8-desaturase
   alpha-Zeacarotene Day => delta-Carotene Day  (cytosol Day)
   Genes: ZDS [AT3G04870]

1153. lycopene beta cyclase (LYC)
   delta-Carotene Day => alpha-Carotene Day  (cytosol Day)
   Genes: CYP78A8 [AT1G01190] or CYP86A4 [AT1G01600] or CYP77B1 [AT1G11600] or CYP71A18 [AT1G11610] or CYP71B28 [AT1G13090] or CYP71B29 [AT1G13100] or CYP78A5 [AT1G13710] or CYP71A12 [AT2G30750] or CYP71A13 [AT2G30770] or LYC [AT3G10230] or CYP90D1 [AT3G13730] or CYP71B16 [AT3G26150] or CYP71B17 [AT3G26160] or CYP71B19 [AT3G26170] or CYP71B21 [AT3G26190] or CYP71B22 [AT3G26200] or CYP71B23 [AT3G26210] or CYP71B3 [AT3G26220] or CYP71B24 [AT3G26230] or CYP71B25 [AT3G26270] or CYP71B4 [AT3G26280] or CYP71B26 [AT3G26290] or CYP71B34 [AT3G26300] or CYP71B35 [AT3G26310] or CYP71B36 [AT3G26320] or PAD3 [AT3G26830] or BR6OX2 [AT3G30180] or CYP71B38 [AT3G44250] or BT2 [AT3G48360] or CYP76G1 [AT3G52970] or CYP71B5 [AT3G53280] or CYP71B30P [AT3G53290] or CYP71B31 [AT3G53300] or CYP94D2 [AT3G56630] or DES-1-LIKE [AT4G04930] or CYP71A19 [AT4G13290] or CYP71A20 [AT4G13310] or CYP705A2 [AT4G15350] or CYP705A3 [AT4G15360] or CYP82C4 [AT4G31940] or FAH1 [AT4G36220] or ROT3 [AT4G36380] or CYP81H1 [AT4G37310] or CYP81D5 [AT4G37320] or CYP81D4 [AT4G37330] or CYP81D3 [AT4G37340] or CYP81D2 [AT4G37360] or CYP81D8 [AT4G37370] or CYP81F3 [AT4G37400] or CYP81F4 [AT4G37410] or CYP91A2 [AT4G37430] or CYP84A4 [AT5G04330] or CYP77A9 [AT5G04630] or CYP77A4 [AT5G04660] or CPD [AT5G05690] or CYP78A7 [AT5G09970] or CYP86B1 [AT5G23190] or CYP71A15 [AT5G24950] or CYP71A14 [AT5G24960] or CYP71B11 [AT5G25120] or CYP71B12 [AT5G25130] or CYP71B13 [AT5G25140] or CYP71B14 [AT5G25180] or CYP81D1 [AT5G36220] or BR6OX1 [AT5G38970] or CYP71A16 [AT5G42590] or CYP96A4 [AT5G52320] or LUT2 [AT5G57030] or CYP81F2 [AT5G57220] or CYP71B10 [AT5G57260] or CYP86A1 [AT5G58860]

1154. LUT2 (LUTEIN DEFICIENT 2); lycopene epsilon cyclase
   delta-Carotene Day => epsilon-Carotene Day  (cytosol Day)
   Genes: LUT2 [AT5G57030]

1155. terpene synthase/cyclase family protein
   Geranyl diphosphate Day => Pyrophosphate_c Day + (-)-alpha-Pinene Day  (cytosol Day)
   Genes: TPS02 [AT4G16730]

1156. terpene synthase/cyclase family protein
   Geranyl diphosphate Day => Pyrophosphate_c Day + (-)-beta-Pinene Day  (cytosol Day)
   Genes: TPS02 [AT4G16730]

1157. ATIPT6 (Arabidopsis thaliana isopentenyltransferase 6); adenylate dimethylallyltransferase  [SP:tr:Q9C6L1_ARATH]
   ATP_c Day + Dimethylallyl diphosphate Day => Isopentenyladenosine-5'-triphosphate Day + Pyrophosphate_c Day  (cytosol Day)
   Genes: IPT6 [AT1G25410] or IPT1 [AT1G68460] or IPT8 [AT3G19160] or IPT7 [AT3G23630] or IPT3 [AT3G63110] or IPT4 [AT4G24650] or IPT5 [AT5G19040]

1158. CYP735A2 (cytochrome P450, family 735, subfamily A, polypeptide 2); oxygen binding  [SP:tr:Q9ZW95_ARATH]
   Isopentenyladenosine-5'-triphosphate Day + Oxygen_c Day + Reduced flavoprotein Day => H2O_c Day + Oxidized flavoprotein Day + trans-Zeatin riboside triphosphate Day  (cytosol Day)
   Genes: CYP735A2 [AT1G67110] or CYP735A1 [AT5G38450]

1159. shikimate kinase family protein
   ATP_c Day + D-Gluconic acid Day => 6-Phospho-D-gluconate Day + ADP_c Day  (cytosol Day)
   Genes: AT2G16790

1160. homoserine kinase (HSK)
   ATP_c Day + L-Homoserine Day => ADP_c Day + O-Phospho-L-homoserine Day  (cytosol Day)
   Genes: HSK [AT2G17265]

1161. pfkB type carbohydrate kinase protein family
   ATP_c Day + Pyridoxine Day => ADP_c Day + Pyridoxine phosphate Day  (cytosol Day)
   Genes: SOS4 [AT5G37850]

1162. hexokinase, putative
   ATP_c Day + D-Glucosamine Day => ADP_c Day + D-Glucosamine 6-phosphate Day  (cytosol Day)

1163. mevalonate kinase
   ATP_c Day + (R)-Mevalonate Day => ADP_c Day + (R)-5-Phosphomevalonate Day  (cytosol Day)
   Genes: MK [AT5G27450]

1164. GHMP kinase family protein
   ATP_c Day + (R)-5-Phosphomevalonate Day => ADP_c Day + (R)-5-Diphosphomevalonate Day  (cytosol Day)
   Genes: AT1G31910

1165. shikimate kinase, putative
   ATP_c Day + Shikimate Day => ADP_c Day + Shikimate 3-phosphate Day  (cytosol Day)
   Genes: SK1 [AT2G21940] or SK2 [AT4G39540]

1166. pfkB type carbohydrate kinase protein family
   ATP_c Day + Pyridoxamine Day => ADP_c Day + Pyridoxamine phosphate Day  (cytosol Day)
   Genes: SOS4 [AT5G37850]

1167. tRNA synthetase class I (W and Y) family protein
   ATP_c Day + L-Tyrosine Day + tRNA(Tyr)_c Day => AMP_c Day + L-Tyrosyl-tRNA(Tyr)_c Day + Pyrophosphate_c Day  (cytosol Day)
   Genes: AT2G33840 or EMB2768 [AT3G02660]

1168. pyridoxal-5'-phosphate-dependent enzyme, beta family protein
   O-Acetyl-L-serine Day + Thiosulfate Day => Acetate_c Day + S-Sulfo-L-cysteine Day  (cytosol Day)
   Genes: AT1G55880 or OASB [AT2G43750] or MTO1 [AT3G01120] or CS26 [AT3G03630] or CYSD1 [AT3G04940] or OASA2 [AT3G22460] or CYSC1 [AT3G61440] or DES1 [AT5G28030]

1169. pyridoxal-5'-phosphate-dependent enzyme, beta family protein
   O-Acetyl-L-serine Day + Selenide Day => Acetate_c Day + Selenocysteine Day  (cytosol Day)
   Genes: AT1G55880 or OASB [AT2G43750] or CS26 [AT3G03630] or CYSD1 [AT3G04940] or OASA2 [AT3G22460] or CYSC1 [AT3G61440] or DES1 [AT5G28030]

1170. cystathionine gamma-synthase, chloroplast / O-succinylhomoserine (Thiol)-lyase (CGS)
   O-Phosphorylhomoserine Day + Selenocysteine Day => Orthophosphate_c Day + Selenocystathionine Day  (cytosol Day)
   Genes: MTO1 [AT3G01120]

1171. cystathionine gamma-synthase, chloroplast / O-succinylhomoserine (Thiol)-lyase (CGS)
   O-Acetylhomoserine Day + Selenocysteine Day => Acetate_c Day + Selenocystathionine Day  (cytosol Day)
   Genes: MTO1 [AT3G01120]

1172. cystathionine gamma-synthase, chloroplast / O-succinylhomoserine (Thiol)-lyase (CGS)
   O-Succinylhomoserine Day + Selenocysteine Day => Selenocystathionine Day + Succinate_c Day  (cytosol Day)
   Genes: MTO1 [AT3G01120]

1173. steroid sulfotransferase, putative
   2-Aminoacrylate Day + 3'-Phosphoadenylyl sulfate Day => Adenosine 3',5'-bisphosphate Day + L-Cysteate Day  (cytosol Day)
   Genes: SOT12 [AT2G03760]

1174. glutamate decarboxylase 2 (GAD 2)
   L-Cysteate Day => CO2_c Day + Taurine Day  (cytosol Day)

1175. gamma-glutamyltranspeptidase family protein
   Taurine Day + (5-L-Glutamyl)-peptide Day => 5-L-Glutamyl-taurine Day + Peptide Day  (cytosol Day)
   Genes: GGT1 [AT4G39640]

1176. glutamine-tRNA ligase, putative / glutaminyl-tRNA synthetase, putative / GlnRS, putative
   ATP_c Day + L-Glutamine_c Day + tRNA(Gln)_c Day => AMP_c Day + Glutaminyl-tRNA(Gln)_c Day + Pyrophosphate_c Day  (cytosol Day)
   Genes: OVA9 [AT1G25350]

1177. NITRATE REDUCTASE 1
   <=> Nitrate_c Day  (cytosol Day)
   Genes: NIA1 [AT1G77760]

1178. sulfate permease (See Genes/transporteres worksheet)
   => Sulfate_c Day  (cytosol Day)
   Genes: SULTR1;3 [AT1G22150] or SULTR1;2 [AT1G78000]

1179. malate oxidoreductase, putative
   NADP+ Day + (S)-Malate_p Day => CO2_p Day + NADPH Day + Pyruvate_p Day  (plastid Day)
   Genes: NAD-ME2 [AT4G00570]

1180. ribulose bisphosphate carboxylase small chain 1A / RuBisCO small subunit 1A (RBCS-1A) (ATS1A)
   CO2_p Day + D-Ribulose 1,5-bisphosphate Day + H2O_p Day => 2 3-Phospho-D-glycerate_p Day  (plastid Day)
   Genes: rbcL [ARTHCP030] or RBCS1A [AT1G67090] or RBCS3B [AT5G38410] or RBCS2B [AT5G38420] or RBCS1B [AT5G38430]

1181. phosphoglycerate kinase, putative
   3-Phospho-D-glycerate_p Day + ATP_p Day <=> 3-Phospho-D-glyceroyl phosphate Day + ADP_p Day  (plastid Day)
   Genes: AT1G56190 or PGK [AT1G79550] or PGK1 [AT3G12780]

1182. glyceraldehyde 3-phosphate dehydrogenase A, chloroplast (GAPA) / NADP-dependent glyceraldehydephosphate dehydrogenase subunit A
   NAD+ Day + Orthophosphate_p Day + (2R)-2-Hydroxy-3-(phosphonooxy)-propanal_p Day <=> 3-Phospho-D-glyceroyl phosphate Day + H+_p Day + NADH Day  (plastid Day)
   Genes: GAPA-2 [AT1G12900] or GAPC2 [AT1G13440] or GAPCP-2 [AT1G16300] or GAPB [AT1G42970] or GAPCP-1 [AT1G79530] or GAPC1 [AT3G04120]

1183. glyceraldehyde 3-phosphate dehydrogenase, chloroplast, putative / NADP-dependent glyceraldehydephosphate dehydrogenase, putative
   NADP+ Day + Orthophosphate_p Day + (2R)-2-Hydroxy-3-(phosphonooxy)-propanal_p Day <=> 3-Phospho-D-glyceroyl phosphate Day + H+_p Day + NADPH Day  (plastid Day)

1184. malate dehydrogenase [NAD], chloroplast (MDH)
   NAD+ Day + (S)-Malate_p Day <=> H+_p Day + NADH Day + Oxaloacetate_p Day  (plastid Day)
   Genes: c-NAD-MDH1 [AT1G04410] or mMDH1 [AT1G53240] or PMDH1 [AT2G22780] or mMDH2 [AT3G15020] or MDH [AT3G47520] or PMDH2 [AT5G09660] or c-NAD-MDH2 [AT5G43330] or c-NAD-MDH3 [AT5G56720] or AT5G58330

1185. malate dehydrogenase [NADP], chloroplast, putative
   NADP+ Day + (S)-Malate_p Day <=> H+_p Day + NADPH Day + Oxaloacetate_p Day  (plastid Day)

1186. ferredoxin--nitrite reductase, putative
   7 H+_p Day + Nitrite_p Day + 6 Reduced ferredoxin Day => 2 H2O_p Day + NH3_p Day + 6 Oxidized ferredoxin Day  (plastid Day)
   Genes: NIR1 [AT2G15620]

1187. alpha-xylosidase, putative; located in endomembrane system
   H2O_p Day + Maltose_p Day => 2 alpha-D-Glucose_p Day  (plastid Day)
   Genes: AT3G45940 or AT5G11720 or RSW3 [AT5G63840]

1188. RN03_p_Day
   Glucose Day <=> alpha-D-Glucose_p Day  (plastid Day)

1189. carbonic anhydrase 1, chloroplast / carbonate dehydratase 1 (CA1)
   CO2_p Day + H2O_p Day => HCO3- Day + H+_p Day  (plastid Day)
   Genes: ACA5 [AT1G08065] or ACA7 [AT1G08080] or BCA3 [AT1G23730] or BCA6 [AT1G58180] or BCA4 [AT1G70410] or ACA2 [AT2G28210] or CA1 [AT3G01500] or ACA1 [AT3G52720] or ACA4 [AT4G20990] or ACA6 [AT4G21000] or ACA3 [AT5G04180] or CA2 [AT5G14740]

1190. acetyl-CoA carboxylase 1 (ACC1)
   ATP_p Day + Acetyl-CoA Day + HCO3- Day => ADP_p Day + Malonyl-CoA Day + Orthophosphate_p Day  (plastid Day)
   Genes: ACC1 [AT1G36160] or CAC3 [AT2G38040]

1191. pyruvate kinase, putative
   ADP_p Day + Phosphoenolpyruvate_p Day => ATP_p Day + Pyruvate_p Day  (plastid Day)
   Genes: PKp3 [AT1G32440] or AT3G04050 or AT3G25960 or AT3G49160 or AT3G52990 or AT3G55650 or AT3G55810 or AT4G26390 or AT5G08570 or PKP-BETA1 [AT5G52920] or AT5G56350 or AT5G63680

1192. pyruvate phosphate dikinase family protein
   ATP_p Day + Orthophosphate_p Day + Pyruvate_p Day => AMP Day + Phosphoenolpyruvate_p Day + Pyrophosphate_p Day  (plastid Day)
   Genes: PPDK [AT4G15530]

1193. enolase, putative
   2-Phospho-D-glycerate_p Day <=> H2O_p Day + Phosphoenolpyruvate_p Day  (plastid Day)
   Genes: ENO1 [AT1G74030] or LOS2 [AT2G36530]

1194. fructose-1,6-bisphosphatase, putative / D-fructose-1,6-bisphosphate 1-phosphohydrolase, putative / FBPase, putative
   D-Fructose 1,6-bisphosphate Day + H2O_p Day => D-Fructose 6-phosphate Day + Orthophosphate_p Day  (plastid Day)
   Genes: FBP [AT1G43670] or HCEF1 [AT3G54050]

1195. ornithine carbamoyltransferase, chloroplast / ornithine transcarbamylase / OTCase (OTC)
   Carbamoyl phosphate Day + L-Ornithine_p Day <=> L-Citrulline_p Day + Orthophosphate_p Day  (plastid Day)
   Genes: OTC [AT1G75330]

1196. glucan phosphorylase, putative
   Amylose Day + Orthophosphate_p Day => D-Glucose 1-phosphate Day  (plastid Day)
   Genes: PHS1 [AT3G29320] or PHS2 [AT3G46970]

1197. glucose-1-phosphate adenylyltransferase, putative / ADP-glucose pyrophosphorylase, putative (APS2)
   ATP_p Day + D-Glucose 1-phosphate Day <=> ADP-glucose Day + Pyrophosphate_p Day  (plastid Day)
   Genes: APS2 [AT1G05610] or APL2 [AT1G27680] or APL3 [AT4G39210] or APL1 [AT5G19220] or ADG1 [AT5G48300]

1198. starch synthase
   ADP-glucose Day => ADP_p Day + Amylose Day  (plastid Day)

1199. REner01_p_Day
   3 ADP_p Day + 2 H2O_p Day + 2 NADP+ Day + 3 Orthophosphate_p Day + 8 hv_p Day => 3 ATP_p Day + 2 H+_p Day + 2 NADPH Day + Oxygen_p Day  (plastid Day)

1200. glutamate-ammonia ligase (EC 6.3.1.2) precursor, chloroplast (clone lambdaAtgsl1) (pir||S18600); chloroplast and mitochondrial
   ATP_p Day + L-Glutamate_p Day + NH3_p Day => ADP_p Day + L-Glutamine_p Day + Orthophosphate_p Day  (plastid Day)
   Genes: GLN1;5 [AT1G48470] or GLN1.3 [AT3G17820] or GS2 [AT5G35630] or GSR 1 [AT5G37600]

1201. glycerate kinase
   ATP_p Day + D-Glycerate_p Day <=> 3-Phospho-D-glycerate_p Day + ADP_p Day  (plastid Day)

1202. 2,3-biphosphoglycerate-independent phosphoglycerate mutase, putative / phosphoglyceromutase, putative
   2-Phospho-D-glycerate_p Day <=> 3-Phospho-D-glycerate_p Day  (plastid Day)
   Genes: iPGAM1 [AT1G09780] or iPGAM2 [AT3G08590] or AT3G50520

1203. glutamate synthase, chloroplast (GLU2) / ferredoxin-dependent glutamate synthase (Fd-GOGAT 2)
   2-Oxoglutarate_p Day + L-Glutamine_p Day + 2 Reduced ferredoxin Day => 2 L-Glutamate_p Day + 2 Oxidized ferredoxin Day  (plastid Day)
   Genes: GLU2 [AT2G41220] or GLU1 [AT5G04140]

1204. alanine aminotransferase, putative
   2-Oxoglutarate_p Day + L-Alanine Day <=> L-Glutamate_p Day + Pyruvate_p Day  (plastid Day)
   Genes: AOAT2 [AT1G70580]

1205. aspartate aminotransferase, chloroplast (transaminase A/Asp3)
   2-Oxoglutarate_p Day + L-Aspartate Day <=> L-Glutamate_p Day + Oxaloacetate_p Day  (plastid Day)
   Genes: ASP4 [AT1G62800] or ASP1 [AT2G30970] or ASP5 [AT4G31990] or ASP3 [AT5G11520] or ASP2 [AT5G19550]

1206. pyruvate dehydrogenase E1 component alpha subunit, chloroplast
   CoA Day + NAD+ Day + Pyruvate_p Day => Acetyl-CoA Day + CO2_p Day + NADH Day  (plastid Day)
   Genes: EMB3003 [AT1G34430] or mtLPD1 [AT1G48030] or AT1G54220 or AT3G13930 or LPD1 [AT3G16950] or mtLPD2 [AT3G17240] or LTA3 [AT3G52200] or AT4G16155

1207. acetyl-CoA C-acyltransferase, putative / 3-ketoacyl-CoA thiolase, putative
   2 Acetyl-CoA Day <=> Acetoacetyl-CoA Day + CoA Day  (plastid Day)
   Genes: ACAT2 [AT5G48230]

1208. 3-oxoacyl-[acyl-carrier-protein] synthase III, chloroplast / beta-ketoacyl-ACP synthase III / 3-ketoacyl-acyl carrier protein synthase III (KAS III)
   Acetyl-CoA Day <=> Acetyl-[acyl-carrier protein] Day + CoA Day  (plastid Day)
   Genes: KAS III [AT1G62640] or AT2G04540

1209. 3-oxoacyl-[acyl-carrier-protein] synthase III, chloroplast / beta-ketoacyl-ACP synthase III / 3-ketoacyl-acyl carrier protein synthase III (KAS III)
   Acetyl-[acyl-carrier protein] Day + Malonyl-[acyl-carrier protein] Day => Acetoacetyl-[acp] Day + CO2_p Day  (plastid Day)
   Genes: KAS III [AT1G62640] or AT2G04540

1210. 3-oxoacyl-[acyl-carrier protein] reductase, chloroplast / 3-ketoacyl-acyl carrier protein reductase
   NADP+ Day + (3R)-3-Hydroxybutanoyl-[acyl-carrier protein] Day <=> Acetoacetyl-[acp] Day + NADPH Day  (plastid Day)

1211. 3-oxoacyl-[acyl-carrier protein] reductase, chloroplast / 3-ketoacyl-acyl carrier protein reductase
   NADP+ Day + (3R)-3-Hydroxydecanoyl-[acyl-carrier protein] Day <=> 3-Oxodecanoyl-[acp] Day + NADPH Day  (plastid Day)

1212. 3-oxoacyl-[acyl-carrier protein] reductase, chloroplast / 3-ketoacyl-acyl carrier protein reductase
   NADP+ Day + (3R)-3-Hydroxyoctanoyl-[acyl-carrier protein] Day <=> 3-Oxooctanoyl-[acp] Day + NADPH Day  (plastid Day)

1213. 3-oxoacyl-[acyl-carrier protein] reductase, chloroplast / 3-ketoacyl-acyl carrier protein reductase
   NADP+ Day + (3R)-3-Hydroxypalmitoyl-[acyl-carrier protein] Day <=> 3-Oxohexadecanoyl-[acp] Day + NADPH Day  (plastid Day)

1214. 3-oxoacyl-[acyl-carrier protein] reductase, chloroplast / 3-ketoacyl-acyl carrier protein reductase
   NADP+ Day + (3R)-3-Hydroxytetradecanoyl-[acyl-carrier protein] Day <=> 3-Oxotetradecanoyl-[acp] Day + NADPH Day  (plastid Day)

1215. 3-oxoacyl-[acyl-carrier protein] reductase, chloroplast / 3-ketoacyl-acyl carrier protein reductase
   NADP+ Day + (R)-3-Hydroxyhexanoyl-[acp] Day <=> 3-Oxohexanoyl-[acp] Day + NADPH Day  (plastid Day)

1216. 3-oxoacyl-[acyl-carrier protein] reductase, chloroplast / 3-ketoacyl-acyl carrier protein reductase
   NADP+ Day + (R)-3-Hydroxydodecanoyl-[acp] Day <=> 3-Oxododecanoyl-[acp] Day + NADPH Day  (plastid Day)

1217. Ferredoxin:NADP+ oxidoreductase
   NADP+ Day + Reduced ferredoxin Day <=> H+_p Day + NADPH Day + Oxidized ferredoxin Day  (plastid Day)
   Genes: FNR2 [AT1G20020] or RFNR2 [AT1G30510] or RFNR1 [AT4G05390] or AT4G32360 or FNR1 [AT5G66190]

1218. glutamate synthase, NADH-dependent glutamate synthase, located in plastid
   2-Oxoglutarate_p Day + H+_p Day + L-Glutamine_p Day + NADH Day => 2 L-Glutamate_p Day + NAD+ Day  (plastid Day)
   Genes: GLT1 [AT5G53460] Closed in the default model.